Path2Models BMID000000142407: Peptidoglycan biosynthesis
Organism: Helicobacter pylori (strain ATCC 700392 / 26695)
13 reactions and 9 genes.
The model assigns no subsystems; reactions are grouped by the KEGG pathway of their KEGG reaction, so a group may be only a fragment of its pathway. Arrows are two-way because the pipeline did not curate directions.

1. UDP-N-acetylmuramoyl-L-alanyl-D-glutamyl-meso-2,6-diaminoheptanedioate:D-alanyl-D-alanine ligase(ADP-forming) (MNXR5251_i), EC 6.3.2.10, 6.3.2.15
   H(+) + UDP-N-acetylmuramoyl-L-alanyl-D-glutamyl-6-carboxy-L-lysyl-D-alanyl-D-alanine + ADP + phosphate ⇌ UDP-N-acetylmuramoyl-L-alanyl-D-gamma-glutamyl-meso-2,6-diaminoheptanedioate(4-) + ATP + D-alanyl-D-alanine  (intracellular)
   Genes: C694_03800
   KEGG R04617

2. D-alanine:D-alanine ligase (ADP-forming) (MNXR614_i), EC 6.3.2.4
   H(+) + D-alanyl-D-alanine + ADP + phosphate ⇌ 2 D-alanine zwitterion + ATP  (intracellular)
   Genes: C694_03790
   KEGG R01150

3. UDP-N-acetylmuramoyl-L-alanyl-D-glutamyl-L-lysine:alanyl-D-alanine ligase (ADP-forming) (MNXR56012_i), EC 6.3.2.10
   H(+) + ADP + UDP-N-acetyl-alpha-D-muramoyl-L-alanyl-gamma-D-glutamyl-L-lysyl-D-alanyl-D-alanine + phosphate ⇌ ATP + D-alanyl-D-alanine + UDP-N-acetylmuramoyl-L-alanyl-D-gamma-glutamyl-L-lysine(3-)  (intracellular)
   Genes: C694_03800
   KEGG R04573

4. UDP-N-acetylmuramoyl-L-alanyl-D-glutamate:(L)-meso-2,6-diaminoheptanedioate gamma-ligase (ADP-forming) (MNXR5186_i), EC 6.3.2.13
   H(+) + UDP-N-acetylmuramoyl-L-alanyl-D-gamma-glutamyl-meso-2,6-diaminoheptanedioate(4-) + ADP + phosphate ⇌ ATP + meso-2,6-diaminopimelic acid dizwitterion + UDP-N-acetylmuramoyl-L-alanyl-D-glutamate(4-)  (intracellular)
   Genes: C694_07740
   KEGG R02788

5. UDP-N-acetylmuramoyl-L-alanine:D-glutamate ligase(ADP-forming) (MNXR5205_i), EC 6.3.2.9
   H(+) + ADP + phosphate + UDP-N-acetylmuramoyl-L-alanyl-D-glutamate(4-) ⇌ UDP-N-acetylmuramoyl-L-alaninate(3-) + ATP + D-glutamate  (intracellular)
   Genes: C694_02540
   KEGG R02783

6. UDP-N-acetylmuramate:L-alanine ligase (ADP-forming) (MNXR55986_i), EC 6.3.2.8
   H(+) + UDP-N-acetylmuramoyl-L-alaninate(3-) + ADP + phosphate ⇌ ATP + L-alanine zwitterion + UDP-N-acetyl-alpha-D-muramate  (intracellular)
   Genes: C694_03225
   KEGG R03193

7. UDP-N-acetylmuramate:NADP+ oxidoreductase (MNXR56251_i), EC 1.1.1.158
   H(+) + NADH(2-) + UDP-N-acetyl-3-O-(1-carboxylatovinyl)-alpha-D-glucosamine ⇌ UDP-N-acetyl-alpha-D-muramate + NAD(+)  (intracellular)
   Genes: C694_07335
   KEGG R03191

8. UDP-N-acetylmuramate:NADP+ oxidoreductase (MNXR55988_i), EC 1.1.1.158
   H(+) + UDP-N-acetyl-3-O-(1-carboxylatovinyl)-alpha-D-glucosamine + NADPH ⇌ NADP(+) + UDP-N-acetyl-alpha-D-muramate  (intracellular)
   Genes: C694_07335
   KEGG R03192

9. UDP-N-acetyl-D-glucosamine:N-acetyl-alpha-D-muramyl(oyl-L-Ala-gamma-D-Glu-L-Lys-D-Ala-D-Ala)-diphosphoundecaprenol 4-beta-N-acetylglucosaminlytransferase (MNXR55984_i), EC 2.4.1.227
   H(+) + undecaprenyldiphosphonato-N-acetyl-(N-acetylglucosaminyl)muramoyl-L-alanyl-gamma-D-glutamyl-L-lysyl-D-alanyl-D-alanine + UDP ⇌ undecaprenyldiphosphonato-N-acetylmuramoyl-L-alanyl-D-gamma-glutamyl-L-lysyl-D-alanyl-D-alanine + UDP-N-acetyl-alpha-D-glucosamine(2-)  (intracellular)
   Genes: C694_05965
   KEGG R05662, R06173

10. UDPMurAc(oyl-L-Ala-D-gamma-Glu-L-Lys-D-Ala-D-Ala):undecaprenyl-phosphate phospho-N-acetylmuramoyl-pentapeptide-transferase (MNXR59903_i), EC 2.7.8.13
   undecaprenyldiphosphonato-N-acetylmuramoyl-L-alanyl-D-gamma-glutamyl-L-lysyl-D-alanyl-D-alanine + UMP(2-) ⇌ UDP-N-acetyl-alpha-D-muramoyl-L-alanyl-gamma-D-glutamyl-L-lysyl-D-alanyl-D-alanine + ditrans,octacis-undecaprenyl phosphate  (intracellular)
   Genes: C694_02535
   KEGG R05629

11. UDP-N-acetylmuramoyl-L-alanyl-gamma-D-glutamyl-meso-2,6-diaminopimeloyl-D-alanyl-D-alanine:undecaprenyl-phosphate phospho-N-acetylmuramoyl-pentapeptide-transferase (MNXR36199_i), EC 2.7.8.13
   UDP-N-acetylmuramoyl-L-alanyl-D-glutamyl-6-carboxy-L-lysyl-D-alanyl-D-alanine + ditrans,octacis-undecaprenyl phosphate ⇌ N-acetylmuramoyl-L-alanyl-D-glutamyl-meso-2,6-diaminopimelyl-D-alanyl-D-alanine-diphosphoundecaprenol + UMP(2-)  (intracellular)
   Genes: C694_02535
   KEGG R05630

12. UDP-N-acetyl-D-glucosamine:undecaprenyl-diphospho-N-acetylmuramoyl-L-alanyl-gamma-D-glutamyl-meso-2,6-diaminopimeloyl-D-alanyl-D-alanine 4-beta-N-acetylglucosaminlytransferase (MNXR55985_i), EC 2.4.1.227
   H(+) + N-acetylmuramoyl-L-alanyl-D-glutamyl-meso-2,6-diaminopimelyl-D-alanyl-D-alanine-diphosphoundecaprenyl-N-acetylglucosamine + UDP ⇌ N-acetylmuramoyl-L-alanyl-D-glutamyl-meso-2,6-diaminopimelyl-D-alanyl-D-alanine-diphosphoundecaprenol + UDP-N-acetyl-alpha-D-glucosamine(2-)  (intracellular)
   Genes: C694_05965
   KEGG R05032, R06174

13. Phosphoenolpyruvate:UDP-N-acetyl-D-glucosamine 1-carboxyvinyl-transferase (MNXR55980_i), EC 2.5.1.7
   UDP-N-acetyl-alpha-D-glucosamine(2-) + phosphoenolpyruvate ⇌ UDP-N-acetyl-3-O-(1-carboxylatovinyl)-alpha-D-glucosamine + phosphate  (intracellular)
   Genes: C694_03350
   KEGG R00660